GCF_020709535.1 (pascalaldo/bigg_models_data): Metabolite Repair
Organism: an organism or community that the file does not name
6 reactions and 1 gene.
The model file names no subsystems; reactions are grouped by the subsystem or pathway that their identifiers have in BiGG, VMH, KEGG or MetaCyc, so a group may be only a fragment of its pathway.

1. NADH hydratase (NADHHR)
   H2O + NADH -> (R)-NADHX  (cytosol)
   Genes: none (spontaneous)

2. NADHX epimerase (NADHXE)
   Adenosine 5'-(3-{5-[(2S)-5-carbamoyl-2-hydroxy-3,4-dihydropyridin-1-yl]-5-deoxy-?-D-ribofuranosyl} dihydrogen diphosphate) <-> (R)-NADHX  (cytosol)
   Genes: CLOINNGCF_020709535_13350

3. NADHX dehydratase (NADHXD)
   ADP + Adenosine 5'-(3-{5-[(2S)-5-carbamoyl-2-hydroxy-3,4-dihydropyridin-1-yl]-5-deoxy-?-D-ribofuranosyl} dihydrogen diphosphate) -> AMP + H+ + NADH + Phosphate  (cytosol)
   Genes: CLOINNGCF_020709535_13350

4. NADPH hydratase (NADPHHR)
   H2O + NADPH -> (R)-NADPHX  (cytosol)
   Genes: none (spontaneous)

5. NADPHX epimerase (NADPHXE)
   (R)-NADPHX <-> (S)-NADPHX  (cytosol)
   Genes: CLOINNGCF_020709535_13350

6. NADPHX dehydratase (NADPHXD)
   ADP + (S)-NADPHX -> AMP + H+ + NADPH + Phosphate  (cytosol)
   Genes: CLOINNGCF_020709535_13350